One subsystem of . (ModelSEED/MicrobiomeNotebooks), a genome-scale metabolic model of Slackia exigua ATCC 700122: 13 reactions and 8 genes.
The model file names no subsystems; reactions are grouped by the subsystem or pathway that their identifiers have in BiGG, VMH, KEGG or MetaCyc, so a group may be only a fragment of its pathway.

reaction | equation | compartment | EC | gene rule | PMID
(R)-2,3-Dihydroxy-3-methylpentanoate:NADP+ oxidoreductase (isomerizing) | NADP + 2,3-Dihydroxy-3-methylvalerate <-> NADPH + H+ + (R)-3-Hydroxy-3-methyl-2-oxopentanoate | cytosol | 1.1.1.86 | BMFKAM_07735 or BMFKAM_07735 or BMFKAM_07735 | -
(S)-2-Aceto-2-hydroxybutanoate:NADP+ oxidoreductase (isomerizing) | 2-Aceto-2-hydroxybutanoate <-> (R)-3-Hydroxy-3-methyl-2-oxopentanoate | cytosol | 1.1.1.86, 5.4.99.3 | BMFKAM_07735 or BMFKAM_07735 or BMFKAM_07735 | -
3-Isopropylmalate hydro-lyase | 3-Isopropylmalate <-> H2O + 2-Isopropylmaleate | cytosol | 4.2.1.33 | BMFKAM_00640 and BMFKAM_00645 | -
2-Isopropylmalate hydro-lyase | 2-Isopropylmalate <-> H2O + 2-Isopropylmaleate | cytosol | 4.2.1.33 | BMFKAM_00640 or BMFKAM_00645 | -
3-Isopropylmalate:NAD+ oxidoreductase | NAD + 3-Isopropylmalate <-> NADH + H+ + 2-isopropyl-3-oxosuccinate | cytosol | 1.1.1.85 | BMFKAM_00635 | -
2-Oxo-4-methyl-3-carboxypentanoate decarboxylation | H+ + 2-isopropyl-3-oxosuccinate -> CO2 + 4MOP | cytosol | - | - | -
(R)-2,3-Dihydroxy-3-methylpentanoate hydro-lyase | 2,3-Dihydroxy-3-methylvalerate -> H2O + 3MOP | cytosol | 4.2.1.9 | BMFKAM_07720 | -
(2R,3S)-3-methylmalate:NAD+ oxidoreductase | NADH + CO2 + 2-Oxobutyrate <-> NAD + D-erythro-3-Methylmalate | cytosol | 1.1.1.85 | BMFKAM_00635 | -
(R)-2,3-Dihydroxy-3-methylbutanoate:NADP+ oxidoreductase (isomerizing) | NADP + 2,3-Dihydroxy-isovalerate <-> NADPH + H+ + 2-Oxo-3-hydroxyisovalerate | cytosol | 1.1.1.86 | BMFKAM_07735 or BMFKAM_07735 or BMFKAM_07735 | -
pyruvate:2-oxobutanoate acetaldehydetransferase (decarboxylating) | Pyruvate + H+ + 2-Oxobutyrate -> CO2 + 2-Aceto-2-hydroxybutanoate | cytosol | 2.2.1.6 | BMFKAM_07725 and BMFKAM_07730 | -
pyruvate:pyruvate acetaldehydetransferase (decarboxylating) | 2 Pyruvate + H+ -> CO2 + (2S)-2-hydroxy-2-methyl-3-oxobutanoate | cytosol | 2.2.1.6, 4.1.3.18 | BMFKAM_07725 and BMFKAM_07730 | -
(R)-2,3-Dihydroxy-3-methylbutanoate hydro-lyase | (2R)-2,3-dihydroxy-3-methylbutanoate -> H2O + 3-Methyl-2-oxobutanoate | cytosol | 4.2.1.9 | BMFKAM_07720 | -
acetyl-CoA:3-methyl-2-oxobutanoate C-acetyltransferase (thioester-hydrolysing, carboxymethyl-forming) | H2O + Acetyl-CoA + 3-Methyl-2-oxobutanoate -> CoA + H+ + 2-Isopropylmalate | cytosol | 2.3.3.13, 4.1.3.12 | BMFKAM_00650 | -

Subsystem: Valine, leucine and isoleucine biosynthesis